modelKMX_BGL (edkerk/pcSecYeastSpecies): Reactions with no subsystem (part 46 of 113)
Organism: an organism or community that the file does not name
17128 reactions and 738 genes.

- 15 GDP-alpha-D-mannose[Golgi] + KLMA 30502 OG M1 M8 GNG G4[Golgi] -> 15 GDP[Golgi] + KLMA 30502 OG M1 M8 GNG G4 GOG G1[Golgi] in the Golgi. KLMA 30502 OG M1 M8 GNG G4 GLOG Golgi O linked manosylation I sec Kre2p ktr1p ktr3p complex, no gene assigned.
- 10 GDP-alpha-D-mannose[Golgi] + KLMA 30502 OG M1 M8 GNG G4 GOG G1[Golgi] -> 10 GDP[Golgi] + KLMA 30502 OG M1 M8 GNG G4 GOG G2[Golgi] in the Golgi. KLMA 30502 OG M1 M8 GNG G4 GLOG Golgi O linked manosylation II sec Mnn1p complex, no gene assigned.
- KLMA 30502 OG M1 M8 GNG G4 GOG G2[Golgi] -> KLMA 30502 OG M1 M8 GNG G4 GOG G2 mature[Golgi] in the Golgi. KLMA_30502_OG_M1_M8_GNG_G4_GOG_G2 Mature, no gene assigned.
- KLMA_30512_M9_misf -> KLMA_30512_M9_misf_G1 in the endoplasmic reticulum. KLMA 30512 M9 ERAD2B, no gene assigned.
- KLMA_30512_M9_misf_G3 -> KLMA_30512_M9_misf_G4 in the endoplasmic reticulum. KLMA 30512 M9 GPImisfoldII, no gene assigned.
- KLMA_30512_M9_misf_G4 -> KLMA_30512_M9_misf_G5 in the endoplasmic reticulum. KLMA 30512 M9 sec Cue1p Ubc6p Ubc7p Hrd1p Hrd3p Der1p complex, no gene assigned.
- KLMA_30512_M9_misf_G4 -> KLMA_30512_M9_misf_G5 in the endoplasmic reticulum. KLMA 30512 M9 ERADM2 sec Cue1p Ubc6p Ubc7p Doa10p complex, no gene assigned.
- KLMA 30512 misfolding -> KLMA 30512 subunit in the cytoplasm. KLMA_30512_degradation_misfolding_c, no gene assigned.
- 403 ATP + 403 H2O + KLMA 30512 subunit -> 403 H+ + 403 ADP + 403 phosphate + 15 L-glycine + 19 L-serine + 27 L-glutamate + 11 L-glutamine + 20 L-aspartate + 15 L-alanine + 14 L-asparagine + 18 L-arginine + 7 L-threonine + 4 L-cysteine + 14 L-tryptophan + 8 L-methionine + 29 L-leucine + 20 L-valine + 18 L-isoleucine + 17 L-lysine + 11 L-proline + 7 L-histidine + 21 L-phenylalanine + 16 L-tyrosine in the cytoplasm. r_KLMA_30512_subunit_degradation, no gene assigned.
- KLMA_30512_M9_misf -> KLMA_30512_M9_misf2 in the endoplasmic reticulum. KLMA 30512 M9 cycle accumulation, no gene assigned.
- GDP-alpha-D-mannose[Golgi] + KLMA 30512 M8[Golgi] -> GDP[Golgi] + KLMA 30512 M8 GNG G1[Golgi] in the Golgi. KLMA 30512 M8 GLNG Golgi N linked glycosylation I sec Och1p complex, no gene assigned.
- GDP-alpha-D-mannose[Golgi] + KLMA 30512 M8 GNG G1[Golgi] -> GDP[Golgi] + KLMA 30512 M8 GNG G2[Golgi] in the Golgi. KLMA 30512 M8 GLNG Golgi N linked glycosylation II sec MPOLI complex, no gene assigned.
- 7.8 GDP-alpha-D-mannose[Golgi] + KLMA 30512 M8 GNG G2[Golgi] -> 7.8 GDP[Golgi] + KLMA 30512 M8 GNG G3[Golgi] in the Golgi. KLMA 30512 M8 GLNG Golgi N linked glycosylation III sec MPoLII complex, no gene assigned.
- GDP-alpha-D-mannose[Golgi] + KLMA 30512 M8 GNG G3[Golgi] -> GDP[Golgi] + KLMA 30512 M8 GNG G4[Golgi] in the Golgi. KLMA 30512 M8 GLNG Golgi N linked glycosylation II sec Mnn1p Mnn2p Mnn5p complex, no gene assigned.
- KLMA 30512 M8 GNG G4[Golgi] -> KLMA 30512 M8 GNG G4 mature[Golgi] in the Golgi. KLMA_30512_M8_GNG_G4 Mature, no gene assigned.
- KLMA_30512_mature -> KLMA_30512_folding in the endoplasmic reticulum. KLMA_30512_M8_GNG_G4_mature_GLER3_final demand, no gene assigned.
- KLMA_40137_M9_misf -> KLMA_40137_M9_misf_G1 in the endoplasmic reticulum. KLMA 40137 M9 ERAD2B, no gene assigned.
- KLMA_40137_M9_misf_G3 -> KLMA_40137_M9_misf_G4 in the endoplasmic reticulum. KLMA 40137 M9 GPImisfoldII, no gene assigned.
- KLMA_40137_M9_misf_G4 -> KLMA_40137_M9_misf_G5 in the endoplasmic reticulum. KLMA 40137 M9 sec Cue1p Ubc6p Ubc7p Hrd1p Hrd3p Der1p complex, no gene assigned.
- KLMA_40137_M9_misf_G4 -> KLMA_40137_M9_misf_G5 in the endoplasmic reticulum. KLMA 40137 M9 ERADM2 sec Cue1p Ubc6p Ubc7p Doa10p complex, no gene assigned.
- KLMA 40137 misfolding -> KLMA 40137 subunit in the cytoplasm. KLMA_40137_degradation_misfolding_c, no gene assigned.
- 726 ATP + 726 H2O + KLMA 40137 subunit -> 726 H+ + 726 ADP + 726 phosphate + 35 L-glycine + 40 L-serine + 23 L-glutamate + 16 L-glutamine + 23 L-aspartate + 44 L-alanine + 29 L-asparagine + 21 L-arginine + 33 L-threonine + 6 L-cysteine + 15 L-tryptophan + 10 L-methionine + 73 L-leucine + 41 L-valine + 39 L-isoleucine + 22 L-lysine + 22 L-proline + 10 L-histidine + 32 L-phenylalanine + 26 L-tyrosine in the cytoplasm. r_KLMA_40137_subunit_degradation, no gene assigned.
- KLMA_40137_M9_misf -> KLMA_40137_M9_misf2 in the endoplasmic reticulum. KLMA 40137 M9 cycle accumulation, no gene assigned.
- GDP-alpha-D-mannose[Golgi] + KLMA 40137 M8[Golgi] -> GDP[Golgi] + KLMA 40137 M8 GNG G1[Golgi] in the Golgi. KLMA 40137 M8 GLNG Golgi N linked glycosylation I sec Och1p complex, no gene assigned.
- GDP-alpha-D-mannose[Golgi] + KLMA 40137 M8 GNG G1[Golgi] -> GDP[Golgi] + KLMA 40137 M8 GNG G2[Golgi] in the Golgi. KLMA 40137 M8 GLNG Golgi N linked glycosylation II sec MPOLI complex, no gene assigned.
- 7.8 GDP-alpha-D-mannose[Golgi] + KLMA 40137 M8 GNG G2[Golgi] -> 7.8 GDP[Golgi] + KLMA 40137 M8 GNG G3[Golgi] in the Golgi. KLMA 40137 M8 GLNG Golgi N linked glycosylation III sec MPoLII complex, no gene assigned.
- GDP-alpha-D-mannose[Golgi] + KLMA 40137 M8 GNG G3[Golgi] -> GDP[Golgi] + KLMA 40137 M8 GNG G4[Golgi] in the Golgi. KLMA 40137 M8 GLNG Golgi N linked glycosylation II sec Mnn1p Mnn2p Mnn5p complex, no gene assigned.
- KLMA 40137 M8 GNG G4[Golgi] -> KLMA 40137 M8 GNG G4 mature[Golgi] in the Golgi. KLMA_40137_M8_GNG_G4 Mature, no gene assigned.
- KLMA_40137_mature -> KLMA_40137_folding in the endoplasmic reticulum. KLMA_40137_M8_GNG_G4_mature_GLER3_final demand, no gene assigned.
- KLMA_40289_misf -> KLMA_40289_misf_G1 in the endoplasmic reticulum. KLMA_40289_ERAD2B, no gene assigned.
- KLMA_40289_misf_G1 -> KLMA_40289_misf_G2 in the endoplasmic reticulum. KLMA_40289_ER no real function3, no gene assigned.
- KLMA_40289_misf_G2 -> KLMA_40289_misf_G3 in the endoplasmic reticulum. KLMA_40289_ER no real function4, no gene assigned.
- KLMA_40289_misf_G3 -> KLMA_40289_misf_G4 in the endoplasmic reticulum. KLMA 40289 GPImisfoldII, no gene assigned.
- KLMA_40289_misf_G4 -> KLMA_40289_misf_G5 in the endoplasmic reticulum. KLMA_40289_Survaliancecplx formation of misfoled protein_Yos9p_Hrd3p_Hrd1p_Usa1p_Der1p, no gene assigned.
- KLMA 40289 misf G6 -> KLMA 40289 misfolding in the cytoplasm. KLMA 40289 ERAD sec Dsk2p Rad23p Uba1p complex, no gene assigned.
- KLMA 40289 misfolding -> KLMA 40289 subunit in the cytoplasm. KLMA_40289_degradation_misfolding_c, no gene assigned.
- 202 ATP + 202 H2O + KLMA 40289 subunit -> 202 H+ + 202 ADP + 202 phosphate + 4 L-glycine + 14 L-serine + 12 L-glutamate + 6 L-glutamine + 12 L-aspartate + 7 L-alanine + 5 L-asparagine + 8 L-arginine + 9 L-threonine + 3 L-cysteine + L-tryptophan + 8 L-methionine + 15 L-leucine + 9 L-valine + 16 L-isoleucine + 11 L-lysine + L-proline + 3 L-histidine + 6 L-phenylalanine + 7 L-tyrosine in the cytoplasm. r_KLMA_40289_subunit_degradation, no gene assigned.
- KLMA_40289_misf -> KLMA_40289_misf2 in the endoplasmic reticulum. KLMA_40289_cycle_accumulation, no gene assigned.
- KLMA_40289[Golgi] -> KLMA 40289 mature[Golgi] in the Golgi. KLMA_40289 Mature, no gene assigned.
- KLMA 40289 mature[Golgi] -> KLMA 40289 folding[Golgi] in the Golgi. KLMA 40289 mature transportFromGolgiToOthercompartment, no gene assigned.
- KLMA_10689_folding [cell envelope] + KLMA 60505 folding[Golgi] [Golgi] + 2 KLMA 70137 folding [cytoplasm] + KLMA 30340 folding [cytoplasm] + KLMA 20264 folding [cytoplasm] + KLMA 30180 folding [cytoplasm] + KLMA 30117 folding [cytoplasm] + KLMA 50404 folding [cytoplasm] + KLMA 40289 folding[Golgi] [Golgi] -> sec_Arf1p_Pep12p_Swa2p_Chc1p_Clc1p_Apl4p_Apl2p_Apm1p_Aps1p_complex[Golgi membrane] [Golgi membrane]. sec_Arf1p_Pep12p_Swa2p_Chc1p_Clc1p_Apl4p_Apl2p_Apm1p_Aps1p_complex_formation, no gene assigned.
- KLMA_10689_folding [cell envelope] + KLMA 60505 folding[Golgi] [Golgi] + KLMA 70137 folding [cytoplasm] + KLMA 30340 folding [cytoplasm] + KLMA 20264 folding [cytoplasm] + KLMA 30180 folding [cytoplasm] + KLMA 30117 folding [cytoplasm] + KLMA 50404 folding [cytoplasm] + KLMA 40289 folding[Golgi] [Golgi] + KLMA 20450 folding [cytoplasm] + KLMA_70279_folding [cell envelope] + KLMA 30270 folding [cytoplasm] -> sec Gga1p Gga2p Arf1p Apl4p Apl2p Apm1p Aps1p Chc1p Clc1p Pep12p Vps45p Vps5p Swa2p complex [cytoplasm]. sec_Gga1p_Gga2p_Arf1p_Apl4p_Apl2p_Apm1p_Aps1p_Chc1p_Clc1p_Pep12p_Vps45p_Vps5p_Swa2p_complex_formation, no gene assigned.
- KLMA_40448_misf -> KLMA_40448_misf_G1 in the endoplasmic reticulum. KLMA_40448_ERAD2B, no gene assigned.
- KLMA_40448_misf_G1 -> KLMA_40448_misf_G2 in the endoplasmic reticulum. KLMA_40448_ER no real function3, no gene assigned.
- KLMA_40448_misf_G2 -> KLMA_40448_misf_G3 in the endoplasmic reticulum. KLMA_40448_ER no real function4, no gene assigned.
- KLMA_40448_misf_G3 -> KLMA_40448_misf_G4 in the endoplasmic reticulum. KLMA 40448 GPImisfoldII, no gene assigned.
- KLMA_40448_misf_G4 -> KLMA_40448_misf_G5 in the endoplasmic reticulum. KLMA_40448_Survaliancecplx formation of misfoled protein_Yos9p_Hrd3p_Hrd1p_Usa1p_Der1p, no gene assigned.
- KLMA 40448 misf G6 -> KLMA 40448 misfolding in the cytoplasm. KLMA 40448 ERAD sec Dsk2p Rad23p Uba1p complex, no gene assigned.
- KLMA 40448 misfolding -> KLMA 40448 subunit in the cytoplasm. KLMA_40448_degradation_misfolding_c, no gene assigned.
- 188 ATP + 188 H2O + KLMA 40448 subunit -> 188 H+ + 188 ADP + 188 phosphate + 5 L-glycine + 11 L-serine + 7 L-glutamate + 3 L-glutamine + 7 L-aspartate + 6 L-alanine + 7 L-asparagine + 6 L-arginine + 11 L-threonine + 3 L-cysteine + 2 L-tryptophan + 6 L-methionine + 15 L-leucine + 7 L-valine + 14 L-isoleucine + 12 L-lysine + 3 L-proline + 8 L-histidine + 6 L-phenylalanine + 7 L-tyrosine in the cytoplasm. r_KLMA_40448_subunit_degradation, no gene assigned.
- KLMA_40448_misf -> KLMA_40448_misf2 in the endoplasmic reticulum. KLMA_40448_cycle_accumulation, no gene assigned.
- KLMA_40448[Golgi] -> KLMA 40448 mature[Golgi] in the Golgi. KLMA_40448 Mature, no gene assigned.
- KLMA_40448_mature -> KLMA_40448_folding in the endoplasmic reticulum. KLMA_40448_mature_GLER3_final demand, no gene assigned.
- KLMA_40481_OG_M1_M9_misf -> KLMA_40481_OG_M1_M9_misf_G1 in the endoplasmic reticulum. KLMA 40481 OG M1 M9 ERAD2B, no gene assigned.
- KLMA_40481_OG_M1_M9_misf_G3 -> KLMA_40481_OG_M1_M9_misf_G4 in the endoplasmic reticulum. KLMA 40481 OG M1 M9 GPImisfoldII, no gene assigned.
- KLMA_40481_OG_M1_M9_misf_G4 -> KLMA_40481_OG_M1_M9_misf_G5 in the endoplasmic reticulum. KLMA_40481_OG_M1_M9_Survaliancecplx formation of misfoled protein_Yos9p_Hrd3p_Hrd1p_Usa1p_Der1p, no gene assigned.
- KLMA 40481 misfolding -> KLMA 40481 subunit in the cytoplasm. KLMA_40481_degradation_misfolding_c, no gene assigned.
- 984 ATP + 984 H2O + KLMA 40481 subunit -> 984 H+ + 984 ADP + 984 phosphate + 41 L-glycine + 59 L-serine + 39 L-glutamate + 19 L-glutamine + 48 L-aspartate + 35 L-alanine + 41 L-asparagine + 38 L-arginine + 53 L-threonine + 7 L-cysteine + 15 L-tryptophan + 20 L-methionine + 87 L-leucine + 40 L-valine + 35 L-isoleucine + 49 L-lysine + 36 L-proline + 16 L-histidine + 41 L-phenylalanine + 39 L-tyrosine in the cytoplasm. r_KLMA_40481_subunit_degradation, no gene assigned.
- KLMA_40481_OG_M1_M9_misf -> KLMA_40481_OG_M1_M9_misf2 in the endoplasmic reticulum. KLMA 40481 OG M1 M9 cycle accumulation, no gene assigned.
- 4 GDP-alpha-D-mannose[Golgi] + KLMA 40481 OG M1 M8[Golgi] -> 4 GDP[Golgi] + KLMA 40481 OG M1 M8 GNG G1[Golgi] in the Golgi. KLMA 40481 OG M1 M8 GLNG Golgi N linked glycosylation I sec Och1p complex, no gene assigned.
- 4 GDP-alpha-D-mannose[Golgi] + KLMA 40481 OG M1 M8 GNG G1[Golgi] -> 4 GDP[Golgi] + KLMA 40481 OG M1 M8 GNG G2[Golgi] in the Golgi. KLMA 40481 OG M1 M8 GLNG Golgi N linked glycosylation II sec MPOLI complex, no gene assigned.
- 31.2 GDP-alpha-D-mannose[Golgi] + KLMA 40481 OG M1 M8 GNG G2[Golgi] -> 31.2 GDP[Golgi] + KLMA 40481 OG M1 M8 GNG G3[Golgi] in the Golgi. KLMA 40481 OG M1 M8 GLNG Golgi N linked glycosylation III sec MPoLII complex, no gene assigned.
- 4 GDP-alpha-D-mannose[Golgi] + KLMA 40481 OG M1 M8 GNG G3[Golgi] -> 4 GDP[Golgi] + KLMA 40481 OG M1 M8 GNG G4[Golgi] in the Golgi. KLMA 40481 OG M1 M8 GLNG Golgi N linked glycosylation II sec Mnn1p Mnn2p Mnn5p complex, no gene assigned.
- 3 GDP-alpha-D-mannose[Golgi] + KLMA 40481 OG M1 M8 GNG G4[Golgi] -> 3 GDP[Golgi] + KLMA 40481 OG M1 M8 GNG G4 GOG G1[Golgi] in the Golgi. KLMA 40481 OG M1 M8 GNG G4 GLOG Golgi O linked manosylation I sec Kre2p ktr1p ktr3p complex, no gene assigned.
- 2 GDP-alpha-D-mannose[Golgi] + KLMA 40481 OG M1 M8 GNG G4 GOG G1[Golgi] -> 2 GDP[Golgi] + KLMA 40481 OG M1 M8 GNG G4 GOG G2[Golgi] in the Golgi. KLMA 40481 OG M1 M8 GNG G4 GLOG Golgi O linked manosylation II sec Mnn1p complex, no gene assigned.
- KLMA 40481 OG M1 M8 GNG G4 GOG G2[Golgi] -> KLMA 40481 OG M1 M8 GNG G4 GOG G2 mature[Golgi] in the Golgi. KLMA_40481_OG_M1_M8_GNG_G4_GOG_G2 Mature, no gene assigned.
- KLMA_40481_mature -> KLMA_40481_folding in the endoplasmic reticulum. KLMA_40481_OG_M1_M8_GNG_G4_GOG_G2_mature_GLER3_final demand, no gene assigned.
- KLMA_40599_M9_misf -> KLMA_40599_M9_misf_G1 in the endoplasmic reticulum. KLMA 40599 M9 ERAD2B, no gene assigned.
- KLMA_40599_M9_misf_G3 -> KLMA_40599_M9_misf_G4 in the endoplasmic reticulum. KLMA 40599 M9 GPImisfoldII, no gene assigned.
- KLMA_40599_M9_misf_G4 -> KLMA_40599_M9_misf_G5 in the endoplasmic reticulum. KLMA 40599 M9 sec Cue1p Ubc6p Ubc7p Hrd1p Hrd3p Der1p complex, no gene assigned.
- KLMA_40599_M9_misf_G4 -> KLMA_40599_M9_misf_G5 in the endoplasmic reticulum. KLMA 40599 M9 ERADM2 sec Cue1p Ubc6p Ubc7p Doa10p complex, no gene assigned.
- KLMA 40599 misfolding -> KLMA 40599 subunit in the cytoplasm. KLMA_40599_degradation_misfolding_c, no gene assigned.
- 665 ATP + 665 H2O + KLMA 40599 subunit -> 665 H+ + 665 ADP + 665 phosphate + 15 L-glycine + 47 L-serine + 35 L-glutamate + 19 L-glutamine + 29 L-aspartate + 19 L-alanine + 40 L-asparagine + 18 L-arginine + 27 L-threonine + 2 L-cysteine + 7 L-tryptophan + 11 L-methionine + 64 L-leucine + 43 L-valine + 36 L-isoleucine + 24 L-lysine + 26 L-proline + 10 L-histidine + 24 L-phenylalanine + 17 L-tyrosine in the cytoplasm. r_KLMA_40599_subunit_degradation, no gene assigned.
- KLMA_40599_M9_misf -> KLMA_40599_M9_misf2 in the endoplasmic reticulum. KLMA 40599 M9 cycle accumulation, no gene assigned.
- 2 GDP-alpha-D-mannose[Golgi] + KLMA 40599 M8[Golgi] -> 2 GDP[Golgi] + KLMA 40599 M8 GNG G1[Golgi] in the Golgi. KLMA 40599 M8 GLNG Golgi N linked glycosylation I sec Och1p complex, no gene assigned.
- 2 GDP-alpha-D-mannose[Golgi] + KLMA 40599 M8 GNG G1[Golgi] -> 2 GDP[Golgi] + KLMA 40599 M8 GNG G2[Golgi] in the Golgi. KLMA 40599 M8 GLNG Golgi N linked glycosylation II sec MPOLI complex, no gene assigned.
- 15.6 GDP-alpha-D-mannose[Golgi] + KLMA 40599 M8 GNG G2[Golgi] -> 15.6 GDP[Golgi] + KLMA 40599 M8 GNG G3[Golgi] in the Golgi. KLMA 40599 M8 GLNG Golgi N linked glycosylation III sec MPoLII complex, no gene assigned.
- 2 GDP-alpha-D-mannose[Golgi] + KLMA 40599 M8 GNG G3[Golgi] -> 2 GDP[Golgi] + KLMA 40599 M8 GNG G4[Golgi] in the Golgi. KLMA 40599 M8 GLNG Golgi N linked glycosylation II sec Mnn1p Mnn2p Mnn5p complex, no gene assigned.
- KLMA 40599 M8 GNG G4[Golgi] -> KLMA 40599 M8 GNG G4 mature[Golgi] in the Golgi. KLMA_40599_M8_GNG_G4 Mature, no gene assigned.
- KLMA_40601_misf -> KLMA_40601_misf_G1 in the endoplasmic reticulum. KLMA_40601_ERAD2B, no gene assigned.
- KLMA_40601_misf_G1 -> KLMA_40601_misf_G2 in the endoplasmic reticulum. KLMA_40601_ER no real function3, no gene assigned.
- KLMA_40601_misf_G2 -> KLMA_40601_misf_G3 in the endoplasmic reticulum. KLMA_40601_ER no real function4, no gene assigned.
- KLMA_40601_misf_G3 -> KLMA_40601_misf_G4 in the endoplasmic reticulum. KLMA 40601 GPImisfoldII, no gene assigned.
- KLMA_40601_misf_G4 -> KLMA_40601_misf_G5 in the endoplasmic reticulum. KLMA_40601_Survaliancecplx formation of misfoled protein_Yos9p_Hrd3p_Hrd1p_Usa1p_Der1p, no gene assigned.
- KLMA 40601 misf G6 -> KLMA 40601 misfolding in the cytoplasm. KLMA 40601 ERAD sec Dsk2p Rad23p Uba1p complex, no gene assigned.
- KLMA 40601 misfolding -> KLMA 40601 subunit in the cytoplasm. KLMA_40601_degradation_misfolding_c, no gene assigned.
- 808 ATP + 808 H2O + KLMA 40601 subunit -> 808 H+ + 808 ADP + 808 phosphate + 17 L-glycine + 61 L-serine + 65 L-glutamate + 25 L-glutamine + 41 L-aspartate + 30 L-alanine + 36 L-asparagine + 22 L-arginine + 24 L-threonine + 8 L-cysteine + 6 L-tryptophan + 14 L-methionine + 77 L-leucine + 30 L-valine + 39 L-isoleucine + 45 L-lysine + 29 L-proline + 13 L-histidine + 22 L-phenylalanine + 19 L-tyrosine in the cytoplasm. r_KLMA_40601_subunit_degradation, no gene assigned.
- KLMA_40601_misf -> KLMA_40601_misf2 in the endoplasmic reticulum. KLMA_40601_cycle_accumulation, no gene assigned.
- KLMA_40601[Golgi] -> KLMA 40601 mature[Golgi] in the Golgi. KLMA_40601 Mature, no gene assigned.
- KLMA_40601_mature -> KLMA_40601_folding in the endoplasmic reticulum. KLMA_40601_mature_GLER3_final demand, no gene assigned.
- KLMA_40604_misf -> KLMA_40604_misf_G1 in the endoplasmic reticulum. KLMA_40604_ERAD2B, no gene assigned.
- KLMA_40604_misf_G1 -> KLMA_40604_misf_G2 in the endoplasmic reticulum. KLMA_40604_ER no real function3, no gene assigned.
- KLMA_40604_misf_G2 -> KLMA_40604_misf_G3 in the endoplasmic reticulum. KLMA_40604_ER no real function4, no gene assigned.
- KLMA_40604_misf_G3 -> KLMA_40604_misf_G4 in the endoplasmic reticulum. KLMA 40604 GPImisfoldII, no gene assigned.
- KLMA_40604_misf_G4 -> KLMA_40604_misf_G5 in the endoplasmic reticulum. KLMA_40604_Survaliancecplx formation of misfoled protein_Yos9p_Hrd3p_Hrd1p_Usa1p_Der1p, no gene assigned.
- KLMA 40604 misf G6 -> KLMA 40604 misfolding in the cytoplasm. KLMA 40604 ERAD sec Dsk2p Rad23p Uba1p complex, no gene assigned.
- KLMA 40604 misfolding -> KLMA 40604 subunit in the cytoplasm. KLMA_40604_degradation_misfolding_c, no gene assigned.
- 247 ATP + 247 H2O + KLMA 40604 subunit -> 247 H+ + 247 ADP + 247 phosphate + 9 L-glycine + 15 L-serine + 17 L-glutamate + 9 L-glutamine + 14 L-aspartate + 14 L-alanine + 13 L-asparagine + 18 L-arginine + 5 L-threonine + 2 L-cysteine + 2 L-tryptophan + 2 L-methionine + 15 L-leucine + 17 L-valine + 12 L-isoleucine + 9 L-lysine + 3 L-proline + L-histidine + 9 L-phenylalanine + 5 L-tyrosine in the cytoplasm. r_KLMA_40604_subunit_degradation, no gene assigned.
- KLMA_40604_misf -> KLMA_40604_misf2 in the endoplasmic reticulum. KLMA_40604_cycle_accumulation, no gene assigned.
- KLMA_40604[Golgi] -> KLMA 40604 mature[Golgi] in the Golgi. KLMA_40604 Mature, no gene assigned.
- KLMA_50145_M9_misf -> KLMA_50145_M9_misf_G1 in the endoplasmic reticulum. KLMA 50145 M9 ERAD2B, no gene assigned.
- KLMA_50145_M9_misf_G3 -> KLMA_50145_M9_misf_G4 in the endoplasmic reticulum. KLMA 50145 M9 GPImisfoldII, no gene assigned.
- KLMA_50145_M9_misf_G4 -> KLMA_50145_M9_misf_G5 in the endoplasmic reticulum. KLMA 50145 M9 sec Cue1p Ubc6p Ubc7p Hrd1p Hrd3p Der1p complex, no gene assigned.
- KLMA_50145_M9_misf_G4 -> KLMA_50145_M9_misf_G5 in the endoplasmic reticulum. KLMA 50145 M9 ERADM2 sec Cue1p Ubc6p Ubc7p Doa10p complex, no gene assigned.
- KLMA 50145 misfolding -> KLMA 50145 subunit in the cytoplasm. KLMA_50145_degradation_misfolding_c, no gene assigned.
- 258 ATP + 258 H2O + KLMA 50145 subunit -> 258 H+ + 258 ADP + 258 phosphate + 10 L-glycine + 10 L-serine + 11 L-glutamate + 11 L-glutamine + 7 L-aspartate + 19 L-alanine + 8 L-asparagine + 4 L-arginine + 14 L-threonine + 4 L-tryptophan + 5 L-methionine + 23 L-leucine + 16 L-valine + 10 L-isoleucine + 19 L-lysine + 14 L-proline + 2 L-histidine + 8 L-phenylalanine + 5 L-tyrosine in the cytoplasm. r_KLMA_50145_subunit_degradation, no gene assigned.
- KLMA_50145_M9_misf -> KLMA_50145_M9_misf2 in the endoplasmic reticulum. KLMA 50145 M9 cycle accumulation, no gene assigned.
- GDP-alpha-D-mannose[Golgi] + KLMA 50145 M8[Golgi] -> GDP[Golgi] + KLMA 50145 M8 GNG G1[Golgi] in the Golgi. KLMA 50145 M8 GLNG Golgi N linked glycosylation I sec Och1p complex, no gene assigned.
- GDP-alpha-D-mannose[Golgi] + KLMA 50145 M8 GNG G1[Golgi] -> GDP[Golgi] + KLMA 50145 M8 GNG G2[Golgi] in the Golgi. KLMA 50145 M8 GLNG Golgi N linked glycosylation II sec MPOLI complex, no gene assigned.
- 7.8 GDP-alpha-D-mannose[Golgi] + KLMA 50145 M8 GNG G2[Golgi] -> 7.8 GDP[Golgi] + KLMA 50145 M8 GNG G3[Golgi] in the Golgi. KLMA 50145 M8 GLNG Golgi N linked glycosylation III sec MPoLII complex, no gene assigned.
- GDP-alpha-D-mannose[Golgi] + KLMA 50145 M8 GNG G3[Golgi] -> GDP[Golgi] + KLMA 50145 M8 GNG G4[Golgi] in the Golgi. KLMA 50145 M8 GLNG Golgi N linked glycosylation II sec Mnn1p Mnn2p Mnn5p complex, no gene assigned.
- KLMA 50145 M8 GNG G4[Golgi] -> KLMA 50145 M8 GNG G4 mature[Golgi] in the Golgi. KLMA_50145_M8_GNG_G4 Mature, no gene assigned.
- KLMA_50394_GPI_G6_M9_misf -> KLMA_50394_GPI_G6_M9_misf_G1 in the endoplasmic reticulum. KLMA 50394 GPI G6 M9 ERAD2B, no gene assigned.
- KLMA_50394_GPI_G6_M9_misf_G4 -> KLMA_50394_GPI_G6_M9_misf_G5 in the endoplasmic reticulum. KLMA_50394_GPI_G6_M9_Survaliancecplx formation of misfoled protein_Yos9p_Hrd3p_Hrd1p_Usa1p_Der1p, no gene assigned.
- KLMA 50394 misfolding -> KLMA 50394 subunit in the cytoplasm. KLMA_50394_degradation_misfolding_c, no gene assigned.
- 163 ATP + 163 H2O + KLMA 50394 subunit -> 163 H+ + 163 ADP + 163 phosphate + 8 L-glycine + 16 L-serine + 5 L-glutamate + 13 L-glutamine + 6 L-aspartate + 4 L-alanine + 5 L-asparagine + 6 L-arginine + 8 L-threonine + 2 L-tryptophan + 8 L-methionine + 13 L-leucine + 3 L-valine + 8 L-isoleucine + 9 L-lysine + L-proline + L-histidine + 8 L-phenylalanine + 3 L-tyrosine in the cytoplasm. r_KLMA_50394_subunit_degradation, no gene assigned.
- KLMA_50394_GPI_G6_M9_misf -> KLMA_50394_GPI_G6_M9_misf2 in the endoplasmic reticulum. KLMA 50394 GPI G6 M9 cycle accumulation, no gene assigned.
- GDP-alpha-D-mannose[Golgi] + KLMA 50394 GPI G6 M8[Golgi] -> GDP[Golgi] + KLMA 50394 GPI G6 M8 GNG G1[Golgi] in the Golgi. KLMA 50394 GPI G6 M8 GLNG Golgi N linked glycosylation I sec Och1p complex, no gene assigned.
- GDP-alpha-D-mannose[Golgi] + KLMA 50394 GPI G6 M8 GNG G1[Golgi] -> GDP[Golgi] + KLMA 50394 GPI G6 M8 GNG G2[Golgi] in the Golgi. KLMA 50394 GPI G6 M8 GLNG Golgi N linked glycosylation II sec MPOLI complex, no gene assigned.
- 7.8 GDP-alpha-D-mannose[Golgi] + KLMA 50394 GPI G6 M8 GNG G2[Golgi] -> 7.8 GDP[Golgi] + KLMA 50394 GPI G6 M8 GNG G3[Golgi] in the Golgi. KLMA 50394 GPI G6 M8 GLNG Golgi N linked glycosylation III sec MPoLII complex, no gene assigned.
- GDP-alpha-D-mannose[Golgi] + KLMA 50394 GPI G6 M8 GNG G3[Golgi] -> GDP[Golgi] + KLMA 50394 GPI G6 M8 GNG G4[Golgi] in the Golgi. KLMA 50394 GPI G6 M8 GLNG Golgi N linked glycosylation II sec Mnn1p Mnn2p Mnn5p complex, no gene assigned.
- KLMA 50394 GPI G6 M8 GNG G4[Golgi] -> KLMA 50394 GPI G6 M8 GNG G4 mature[Golgi] in the Golgi. KLMA_50394_GPI_G6_M8_GNG_G4 Mature, no gene assigned.
- KLMA_50417_misf -> KLMA_50417_misf_G1 in the endoplasmic reticulum. KLMA_50417_ERAD2B, no gene assigned.
- KLMA_50417_misf_G1 -> KLMA_50417_misf_G2 in the endoplasmic reticulum. KLMA_50417_ER no real function3, no gene assigned.
- KLMA_50417_misf_G2 -> KLMA_50417_misf_G3 in the endoplasmic reticulum. KLMA_50417_ER no real function4, no gene assigned.
- KLMA_50417_misf_G3 -> KLMA_50417_misf_G4 in the endoplasmic reticulum. KLMA 50417 GPImisfoldII, no gene assigned.
- KLMA_50417_misf_G4 -> KLMA_50417_misf_G5 in the endoplasmic reticulum. KLMA_50417_Survaliancecplx formation of misfoled protein_Yos9p_Hrd3p_Hrd1p_Usa1p_Der1p, no gene assigned.
- KLMA 50417 misf G6 -> KLMA 50417 misfolding in the cytoplasm. KLMA 50417 ERAD sec Dsk2p Rad23p Uba1p complex, no gene assigned.
- KLMA 50417 misfolding -> KLMA 50417 subunit in the cytoplasm. KLMA_50417_degradation_misfolding_c, no gene assigned.
- 245 ATP + 245 H2O + KLMA 50417 subunit -> 245 H+ + 245 ADP + 245 phosphate + 8 L-glycine + 12 L-serine + 12 L-glutamate + 7 L-glutamine + 12 L-aspartate + 13 L-alanine + 12 L-asparagine + 8 L-arginine + 15 L-threonine + 2 L-cysteine + 2 L-tryptophan + 9 L-methionine + 16 L-leucine + 10 L-valine + 15 L-isoleucine + 12 L-lysine + 4 L-proline + 3 L-histidine + 10 L-phenylalanine + 8 L-tyrosine in the cytoplasm. r_KLMA_50417_subunit_degradation, no gene assigned.
- KLMA_50417_misf -> KLMA_50417_misf2 in the endoplasmic reticulum. KLMA_50417_cycle_accumulation, no gene assigned.
- KLMA_50417[Golgi] -> KLMA 50417 mature[Golgi] in the Golgi. KLMA_50417 Mature, no gene assigned.
- KLMA 50462 peptide -> KLMA 50462 folding in the nucleus. KLMA_50462 folding into n, no gene assigned.
- KLMA 50462 folding -> KLMA 50462 misfolding in the nucleus. KLMA_50462 Misfolding, no gene assigned.
- KLMA 50462 misfolding -> KLMA 50462 subunit in the nucleus. KLMA_50462 Misfolding, no gene assigned.
- KLMA_50522_M9_misf -> KLMA_50522_M9_misf_G1 in the endoplasmic reticulum. KLMA 50522 M9 ERAD2B, no gene assigned.
- KLMA_50522_M9_misf_G3 -> KLMA_50522_M9_misf_G4 in the endoplasmic reticulum. KLMA 50522 M9 GPImisfoldII, no gene assigned.
- KLMA_50522_M9_misf_G4 -> KLMA_50522_M9_misf_G5 in the endoplasmic reticulum. KLMA_50522_M9_Survaliancecplx formation of misfoled protein_Yos9p_Hrd3p_Hrd1p_Usa1p_Der1p, no gene assigned.
- KLMA 50522 misfolding -> KLMA 50522 subunit in the cytoplasm. KLMA_50522_degradation_misfolding_c, no gene assigned.
- 1170 ATP + 1170 H2O + KLMA 50522 subunit -> 1170 H+ + 1170 ADP + 1170 phosphate + 23 L-glycine + 89 L-serine + 68 L-glutamate + 48 L-glutamine + 56 L-aspartate + 30 L-alanine + 63 L-asparagine + 40 L-arginine + 54 L-threonine + 6 L-cysteine + 10 L-tryptophan + 23 L-methionine + 116 L-leucine + 47 L-valine + 58 L-isoleucine + 61 L-lysine + 28 L-proline + 10 L-histidine + 40 L-phenylalanine + 31 L-tyrosine in the cytoplasm. r_KLMA_50522_subunit_degradation, no gene assigned.
- KLMA_50522_M9_misf -> KLMA_50522_M9_misf2 in the endoplasmic reticulum. KLMA 50522 M9 cycle accumulation, no gene assigned.
- 9 GDP-alpha-D-mannose[Golgi] + KLMA 50522 M8[Golgi] -> 9 GDP[Golgi] + KLMA 50522 M8 GNG G1[Golgi] in the Golgi. KLMA 50522 M8 GLNG Golgi N linked glycosylation I sec Och1p complex, no gene assigned.
- 9 GDP-alpha-D-mannose[Golgi] + KLMA 50522 M8 GNG G1[Golgi] -> 9 GDP[Golgi] + KLMA 50522 M8 GNG G2[Golgi] in the Golgi. KLMA 50522 M8 GLNG Golgi N linked glycosylation II sec MPOLI complex, no gene assigned.
- 70.2 GDP-alpha-D-mannose[Golgi] + KLMA 50522 M8 GNG G2[Golgi] -> 70.2 GDP[Golgi] + KLMA 50522 M8 GNG G3[Golgi] in the Golgi. KLMA 50522 M8 GLNG Golgi N linked glycosylation III sec MPoLII complex, no gene assigned.
- 9 GDP-alpha-D-mannose[Golgi] + KLMA 50522 M8 GNG G3[Golgi] -> 9 GDP[Golgi] + KLMA 50522 M8 GNG G4[Golgi] in the Golgi. KLMA 50522 M8 GLNG Golgi N linked glycosylation II sec Mnn1p Mnn2p Mnn5p complex, no gene assigned.
- KLMA 50522 M8 GNG G4[Golgi] -> KLMA 50522 M8 GNG G4 mature[Golgi] in the Golgi. KLMA_50522_M8_GNG_G4 Mature, no gene assigned.
- KLMA_60108_M9_misf -> KLMA_60108_M9_misf_G1 in the endoplasmic reticulum. KLMA 60108 M9 ERAD2B, no gene assigned.
- KLMA_60108_M9_misf_G3 -> KLMA_60108_M9_misf_G4 in the endoplasmic reticulum. KLMA 60108 M9 GPImisfoldII, no gene assigned.
- KLMA_60108_M9_misf_G4 -> KLMA_60108_M9_misf_G5 in the endoplasmic reticulum. KLMA 60108 M9 sec Cue1p Ubc6p Ubc7p Hrd1p Hrd3p Der1p complex, no gene assigned.
- KLMA_60108_M9_misf_G4 -> KLMA_60108_M9_misf_G5 in the endoplasmic reticulum. KLMA 60108 M9 ERADM2 sec Cue1p Ubc6p Ubc7p Doa10p complex, no gene assigned.
- KLMA 60108 misfolding -> KLMA 60108 subunit in the cytoplasm. KLMA_60108_degradation_misfolding_c, no gene assigned.
- 442 ATP + 442 H2O + KLMA 60108 subunit -> 442 H+ + 442 ADP + 442 phosphate + 15 L-glycine + 27 L-serine + 26 L-glutamate + 10 L-glutamine + 25 L-aspartate + 22 L-alanine + 25 L-asparagine + 13 L-arginine + 17 L-threonine + 2 L-cysteine + L-tryptophan + 8 L-methionine + 38 L-leucine + 26 L-valine + 15 L-isoleucine + 19 L-lysine + 7 L-proline + 10 L-histidine + 18 L-phenylalanine + 17 L-tyrosine in the cytoplasm. r_KLMA_60108_subunit_degradation, no gene assigned.
- KLMA_60108_M9_misf -> KLMA_60108_M9_misf2 in the endoplasmic reticulum. KLMA 60108 M9 cycle accumulation, no gene assigned.
- GDP-alpha-D-mannose[Golgi] + KLMA 60108 M8[Golgi] -> GDP[Golgi] + KLMA 60108 M8 GNG G1[Golgi] in the Golgi. KLMA 60108 M8 GLNG Golgi N linked glycosylation I sec Och1p complex, no gene assigned.
- GDP-alpha-D-mannose[Golgi] + KLMA 60108 M8 GNG G1[Golgi] -> GDP[Golgi] + KLMA 60108 M8 GNG G2[Golgi] in the Golgi. KLMA 60108 M8 GLNG Golgi N linked glycosylation II sec MPOLI complex, no gene assigned.
- 7.8 GDP-alpha-D-mannose[Golgi] + KLMA 60108 M8 GNG G2[Golgi] -> 7.8 GDP[Golgi] + KLMA 60108 M8 GNG G3[Golgi] in the Golgi. KLMA 60108 M8 GLNG Golgi N linked glycosylation III sec MPoLII complex, no gene assigned.
- GDP-alpha-D-mannose[Golgi] + KLMA 60108 M8 GNG G3[Golgi] -> GDP[Golgi] + KLMA 60108 M8 GNG G4[Golgi] in the Golgi. KLMA 60108 M8 GLNG Golgi N linked glycosylation II sec Mnn1p Mnn2p Mnn5p complex, no gene assigned.
- KLMA 60108 M8 GNG G4[Golgi] -> KLMA 60108 M8 GNG G4 mature[Golgi] in the Golgi. KLMA_60108_M8_GNG_G4 Mature, no gene assigned.
- KLMA_60108_mature -> KLMA_60108_folding in the endoplasmic reticulum. KLMA_60108_M8_GNG_G4_mature_GLER3_final demand, no gene assigned.
- KLMA_60158_misf -> KLMA_60158_misf_G1 in the endoplasmic reticulum. KLMA_60158_ERAD2B, no gene assigned.
- KLMA_60158_misf_G1 -> KLMA_60158_misf_G2 in the endoplasmic reticulum. KLMA_60158_ER no real function3, no gene assigned.
- KLMA_60158_misf_G2 -> KLMA_60158_misf_G3 in the endoplasmic reticulum. KLMA_60158_ER no real function4, no gene assigned.
- KLMA_60158_misf_G3 -> KLMA_60158_misf_G4 in the endoplasmic reticulum. KLMA 60158 GPImisfoldII, no gene assigned.
- KLMA_60158_misf_G4 -> KLMA_60158_misf_G5 in the endoplasmic reticulum. KLMA 60158 sec Cue1p Ubc6p Ubc7p Hrd1p Hrd3p Der1p complex, no gene assigned.
- KLMA_60158_misf_G4 -> KLMA_60158_misf_G5 in the endoplasmic reticulum. KLMA_60158_ERADM2_sec_Cue1p_Ubc6p_Ubc7p_Doa10p_complex, no gene assigned.
- KLMA 60158 misf G6 -> KLMA 60158 misfolding in the cytoplasm. KLMA 60158 ERAD sec Dsk2p Rad23p Uba1p complex, no gene assigned.
- KLMA 60158 misfolding -> KLMA 60158 subunit in the cytoplasm. KLMA_60158_degradation_misfolding_c, no gene assigned.
- 192 ATP + 192 H2O + KLMA 60158 subunit -> 192 H+ + 192 ADP + 192 phosphate + 13 L-glycine + 13 L-serine + 6 L-glutamate + 5 L-glutamine + 8 L-aspartate + 3 L-alanine + 9 L-asparagine + 3 L-arginine + 5 L-threonine + L-cysteine + 3 L-tryptophan + 5 L-methionine + 17 L-leucine + 17 L-valine + 9 L-isoleucine + 12 L-lysine + 5 L-proline + 4 L-histidine + 5 L-phenylalanine + 6 L-tyrosine in the cytoplasm. r_KLMA_60158_subunit_degradation, no gene assigned.
- KLMA_60158_misf -> KLMA_60158_misf2 in the endoplasmic reticulum. KLMA_60158_cycle_accumulation, no gene assigned.
- KLMA_60158[Golgi] -> KLMA 60158 mature[Golgi] in the Golgi. KLMA_60158 Mature, no gene assigned.
- KLMA_60191_M9_misf -> KLMA_60191_M9_misf_G1 in the endoplasmic reticulum. KLMA 60191 M9 ERAD2B, no gene assigned.
- KLMA_60191_M9_misf_G3 -> KLMA_60191_M9_misf_G4 in the endoplasmic reticulum. KLMA 60191 M9 GPImisfoldII, no gene assigned.
- KLMA_60191_M9_misf_G4 -> KLMA_60191_M9_misf_G5 in the endoplasmic reticulum. KLMA_60191_M9_Survaliancecplx formation of misfoled protein_Yos9p_Hrd3p_Hrd1p_Usa1p_Der1p, no gene assigned.
- KLMA 60191 misfolding -> KLMA 60191 subunit in the cytoplasm. KLMA_60191_degradation_misfolding_c, no gene assigned.
- 1121 ATP + 1121 H2O + KLMA 60191 subunit -> 1121 H+ + 1121 ADP + 1121 phosphate + 30 L-glycine + 75 L-serine + 88 L-glutamate + 37 L-glutamine + 55 L-aspartate + 61 L-alanine + 43 L-asparagine + 32 L-arginine + 49 L-threonine + 2 L-cysteine + 3 L-tryptophan + 10 L-methionine + 97 L-leucine + 59 L-valine + 40 L-isoleucine + 70 L-lysine + 31 L-proline + 24 L-histidine + 30 L-phenylalanine + 28 L-tyrosine in the cytoplasm. r_KLMA_60191_subunit_degradation, no gene assigned.
- KLMA_60191_M9_misf -> KLMA_60191_M9_misf2 in the endoplasmic reticulum. KLMA 60191 M9 cycle accumulation, no gene assigned.
- 6 GDP-alpha-D-mannose[Golgi] + KLMA 60191 M8[Golgi] -> 6 GDP[Golgi] + KLMA 60191 M8 GNG G1[Golgi] in the Golgi. KLMA 60191 M8 GLNG Golgi N linked glycosylation I sec Och1p complex, no gene assigned.
- 6 GDP-alpha-D-mannose[Golgi] + KLMA 60191 M8 GNG G1[Golgi] -> 6 GDP[Golgi] + KLMA 60191 M8 GNG G2[Golgi] in the Golgi. KLMA 60191 M8 GLNG Golgi N linked glycosylation II sec MPOLI complex, no gene assigned.
- 46.8 GDP-alpha-D-mannose[Golgi] + KLMA 60191 M8 GNG G2[Golgi] -> 46.8 GDP[Golgi] + KLMA 60191 M8 GNG G3[Golgi] in the Golgi. KLMA 60191 M8 GLNG Golgi N linked glycosylation III sec MPoLII complex, no gene assigned.
- 6 GDP-alpha-D-mannose[Golgi] + KLMA 60191 M8 GNG G3[Golgi] -> 6 GDP[Golgi] + KLMA 60191 M8 GNG G4[Golgi] in the Golgi. KLMA 60191 M8 GLNG Golgi N linked glycosylation II sec Mnn1p Mnn2p Mnn5p complex, no gene assigned.
- KLMA 60191 M8 GNG G4[Golgi] -> KLMA 60191 M8 GNG G4 mature[Golgi] in the Golgi. KLMA_60191_M8_GNG_G4 Mature, no gene assigned.
- KLMA_60191_mature -> KLMA_60191_folding in the endoplasmic reticulum. KLMA_60191_M8_GNG_G4_mature_GLER3_final demand, no gene assigned.
- KLMA_60272_OG_M1_M9_misf -> KLMA_60272_OG_M1_M9_misf_G1 in the endoplasmic reticulum. KLMA 60272 OG M1 M9 ERAD2B, no gene assigned.
- KLMA_60272_OG_M1_M9_misf_G3 -> KLMA_60272_OG_M1_M9_misf_G4 in the endoplasmic reticulum. KLMA 60272 OG M1 M9 GPImisfoldII, no gene assigned.
- KLMA_60272_OG_M1_M9_misf_G4 -> KLMA_60272_OG_M1_M9_misf_G5 in the endoplasmic reticulum. KLMA_60272_OG_M1_M9_Survaliancecplx formation of misfoled protein_Yos9p_Hrd3p_Hrd1p_Usa1p_Der1p, no gene assigned.
- KLMA 60272 misfolding -> KLMA 60272 subunit in the cytoplasm. KLMA_60272_degradation_misfolding_c, no gene assigned.
- 884 ATP + 884 H2O + KLMA 60272 subunit -> 884 H+ + 884 ADP + 884 phosphate + 39 L-glycine + 60 L-serine + 44 L-glutamate + 13 L-glutamine + 63 L-aspartate + 25 L-alanine + 25 L-asparagine + 26 L-arginine + 40 L-threonine + 7 L-cysteine + 9 L-tryptophan + 14 L-methionine + 63 L-leucine + 37 L-valine + 46 L-isoleucine + 64 L-lysine + 27 L-proline + 18 L-histidine + 28 L-phenylalanine + 33 L-tyrosine in the cytoplasm. r_KLMA_60272_subunit_degradation, no gene assigned.
- KLMA_60272_OG_M1_M9_misf -> KLMA_60272_OG_M1_M9_misf2 in the endoplasmic reticulum. KLMA 60272 OG M1 M9 cycle accumulation, no gene assigned.
- 2 GDP-alpha-D-mannose[Golgi] + KLMA 60272 OG M1 M8[Golgi] -> 2 GDP[Golgi] + KLMA 60272 OG M1 M8 GNG G1[Golgi] in the Golgi. KLMA 60272 OG M1 M8 GLNG Golgi N linked glycosylation I sec Och1p complex, no gene assigned.
- 2 GDP-alpha-D-mannose[Golgi] + KLMA 60272 OG M1 M8 GNG G1[Golgi] -> 2 GDP[Golgi] + KLMA 60272 OG M1 M8 GNG G2[Golgi] in the Golgi. KLMA 60272 OG M1 M8 GLNG Golgi N linked glycosylation II sec MPOLI complex, no gene assigned.
- 15.6 GDP-alpha-D-mannose[Golgi] + KLMA 60272 OG M1 M8 GNG G2[Golgi] -> 15.6 GDP[Golgi] + KLMA 60272 OG M1 M8 GNG G3[Golgi] in the Golgi. KLMA 60272 OG M1 M8 GLNG Golgi N linked glycosylation III sec MPoLII complex, no gene assigned.
- 2 GDP-alpha-D-mannose[Golgi] + KLMA 60272 OG M1 M8 GNG G3[Golgi] -> 2 GDP[Golgi] + KLMA 60272 OG M1 M8 GNG G4[Golgi] in the Golgi. KLMA 60272 OG M1 M8 GLNG Golgi N linked glycosylation II sec Mnn1p Mnn2p Mnn5p complex, no gene assigned.
- 3 GDP-alpha-D-mannose[Golgi] + KLMA 60272 OG M1 M8 GNG G4[Golgi] -> 3 GDP[Golgi] + KLMA 60272 OG M1 M8 GNG G4 GOG G1[Golgi] in the Golgi. KLMA 60272 OG M1 M8 GNG G4 GLOG Golgi O linked manosylation I sec Kre2p ktr1p ktr3p complex, no gene assigned.
- 2 GDP-alpha-D-mannose[Golgi] + KLMA 60272 OG M1 M8 GNG G4 GOG G1[Golgi] -> 2 GDP[Golgi] + KLMA 60272 OG M1 M8 GNG G4 GOG G2[Golgi] in the Golgi. KLMA 60272 OG M1 M8 GNG G4 GLOG Golgi O linked manosylation II sec Mnn1p complex, no gene assigned.
- KLMA 60272 OG M1 M8 GNG G4 GOG G2[Golgi] -> KLMA 60272 OG M1 M8 GNG G4 GOG G2 mature[Golgi] in the Golgi. KLMA_60272_OG_M1_M8_GNG_G4_GOG_G2 Mature, no gene assigned.
- KLMA 60272 OG M1 M8 GNG G4 GOG G2 mature[Golgi] -> KLMA 60272 folding[Golgi] in the Golgi. KLMA 60272 OG M1 M8 GNG G4 GOG G2 mature transportFromGolgiToOthercompartment, no gene assigned.
- KLMA_60296_M9_misf -> KLMA_60296_M9_misf_G1 in the endoplasmic reticulum. KLMA 60296 M9 ERAD2B, no gene assigned.
- KLMA_60296_M9_misf_G3 -> KLMA_60296_M9_misf_G4 in the endoplasmic reticulum. KLMA 60296 M9 GPImisfoldII, no gene assigned.
- KLMA_60296_M9_misf_G4 -> KLMA_60296_M9_misf_G5 in the endoplasmic reticulum. KLMA 60296 M9 sec Cue1p Ubc6p Ubc7p Hrd1p Hrd3p Der1p complex, no gene assigned.
- KLMA_60296_M9_misf_G4 -> KLMA_60296_M9_misf_G5 in the endoplasmic reticulum. KLMA 60296 M9 ERADM2 sec Cue1p Ubc6p Ubc7p Doa10p complex, no gene assigned.
- KLMA 60296 misfolding -> KLMA 60296 subunit in the cytoplasm. KLMA_60296_degradation_misfolding_c, no gene assigned.
- 1240 ATP + 1240 H2O + KLMA 60296 subunit -> 1240 H+ + 1240 ADP + 1240 phosphate + 35 L-glycine + 98 L-serine + 26 L-glutamate + 22 L-glutamine + 51 L-aspartate + 45 L-alanine + 63 L-asparagine + 42 L-arginine + 63 L-threonine + 10 L-cysteine + 15 L-tryptophan + 19 L-methionine + 116 L-leucine + 44 L-valine + 91 L-isoleucine + 40 L-lysine + 42 L-proline + 21 L-histidine + 72 L-phenylalanine + 40 L-tyrosine in the cytoplasm. r_KLMA_60296_subunit_degradation, no gene assigned.
- KLMA_60296_M9_misf -> KLMA_60296_M9_misf2 in the endoplasmic reticulum. KLMA 60296 M9 cycle accumulation, no gene assigned.
- 4 GDP-alpha-D-mannose[Golgi] + KLMA 60296 M8[Golgi] -> 4 GDP[Golgi] + KLMA 60296 M8 GNG G1[Golgi] in the Golgi. KLMA 60296 M8 GLNG Golgi N linked glycosylation I sec Och1p complex, no gene assigned.
- 4 GDP-alpha-D-mannose[Golgi] + KLMA 60296 M8 GNG G1[Golgi] -> 4 GDP[Golgi] + KLMA 60296 M8 GNG G2[Golgi] in the Golgi. KLMA 60296 M8 GLNG Golgi N linked glycosylation II sec MPOLI complex, no gene assigned.